One subsystem of The Consensus Genome-Scale Metabolic Model of Yeast (hongzhonglu/digital_cell_course), a genome-scale metabolic model of Saccharomyces cerevisiae S288C: 11 reactions and 12 genes.

1. 4-aminobutyrate transaminase, EC 2.6.1.19
   2-oxoglutarate + gamma-aminobutyrate => L-glutamate + succinic semialdehyde  (cytoplasm)
   Genes: UGA1 [YGR019W]
   Evidence: PMID 10590462
   KEGG R01648; MetaNetX MNXR95186

2. aspartate transaminase, EC 2.6.1.1
   2-oxoglutarate + L-aspartate <=> L-glutamate + oxaloacetate  (cytoplasm)
   Genes: AAT2 [YLR027C]
   Evidence: PMID 1859361
   KEGG R00355; MetaNetX MNXR96079

3. glutamine synthetase, EC 6.3.1.2
   ammonium + ATP + L-glutamate => ADP + H+ + L-glutamine + phosphate  (cytoplasm)
   Genes: GLN1 [YPR035W]
   Evidence: PMID 9611819
   KEGG R00253; MetaNetX MNXR100024

4. asparagine synthase (glutamine-hydrolysing), EC 6.3.5.4
   ATP + H2O + L-aspartate + L-glutamine => AMP + diphosphate + H+ + L-asparagine + L-glutamate  (cytoplasm)
   Genes: ASN2 [YGR124W] or ASN1 [YPR145W]
   Evidence: PMID 9881155
   KEGG R00578; MetaNetX MNXR96059

5. L-asparaginase, EC 3.5.1.1
   H2O + L-asparagine => ammonium + L-aspartate  (cytoplasm)
   Genes: ASP1 [YDR321W]
   Evidence: PMID 8026756
   KEGG R00485; MetaNetX MNXR96056

6. L-Alanine:2-oxoglutarate aminotransferase, EC 2.6.1.2
   2-oxoglutarate + L-alanine <=> L-glutamate + pyruvate  (cytoplasm)
   Genes: ALT2 [YDR111C]
   KEGG R00258; MetaNetX MNXR95698
   Note: added after new annotation (PR #142)

7. glutamate synthase (NADH2), EC 1.4.1.14
   2-oxoglutarate + H+ + L-glutamine + NADH => 2 L-glutamate + NAD  (cytoplasm)
   Genes: GLT1 [YDL171C]
   Evidence: PMID 9657994
   KEGG R00093; MetaNetX MNXR100289

8. succinate-semialdehyde dehydrogenase (NADP), EC 1.2.1.16
   H2O + NADP(+) + succinic semialdehyde => 2 H+ + NADPH + succinate  (cytoplasm)
   Genes: UGA2 [YBR006W]
   Evidence: PMID 11031268
   KEGG R00714; MetaNetX MNXR104541

9. aspartate transaminase, EC 2.6.1.1
   L-glutamate + oxaloacetate => 2-oxoglutarate + L-aspartate  (mitochondrion)
   Genes: AAT1 [YKL106W]
   Evidence: PMID 1482685
   KEGG R00355; MetaNetX MNXR96079

10. aspartate transaminase, EC 2.6.1.1
   2-oxoglutarate + L-aspartate <=> L-glutamate + oxaloacetate  (peroxisome)
   Genes: AAT2 [YLR027C]
   Evidence: PMID 9288922
   KEGG R00355; MetaNetX MNXR96079

11. glutamate dehydrogenase (NADP), EC 1.4.1.4
   2-oxoglutarate + ammonium + H+ + NADPH => H2O + L-glutamate + NADP(+)  (cytoplasm)
   Genes: GDH3 [YAL062W] or GDH1 [YOR375C]
   KEGG R00248; MetaNetX MNXR100086

Subsystem: Alanine, aspartate and glutamate metabolism